Biosynthesis of various plant secondary metabolites - Enterobacter sp. DSM 30060
KEGG pathway ens00999
Organism: Enterobacter sp. DSM 30060 (Prokaryotes > Bacteria > Enterobacteria > Enterobacter)
Projected from a reference pathway through KEGG orthologs, so not all of it need apply to this organism.
Class: Metabolism > Biosynthesis of other secondary metabolites

## Reactions
* L-Methionine => S-Adenosyl-L-methionine. Orthophosphate + Diphosphate + S-Adenosyl-L-methionine <=> ATP + L-Methionine + H2O (R00177, EC 2.5.1.6). Catalysed by S-adenosylmethionine synthetase: metK (HWQ15_04110).
* cis-beta-D-Glucosyl-2-hydroxycinnamate => cis-2-Hydroxycinnamate. cis-beta-D-Glucosyl-2-hydroxycinnamate + H2O <=> cis-2-Hydroxycinnamate + D-Glucose (R04998, EC 3.2.1.21). Catalysed by beta-glucosidase: bglX (HWQ15_00345).
* 3-Dehydroshikimate => 3,5-Dehydroshikimate. 3-Dehydroshikimate + NADP+ <=> 3,5-Dehydroshikimate + NADPH + H+ (R12885, EC 1.1.1.25). Catalysed by shikimate dehydrogenase: aroE (HWQ15_05790).
